blankName (saracardoso/Metabolic_Models): Nicotinate and nicotinamide metabolism
Organism: Homo sapiens
32 reactions and 48 genes.

- isocitrate + NADP+ => AKG + CO2 + NADPH in the peroxisome. MAR00712 (EC 1.1.1.42), encoded by IDH1 or IDH2. PMID 15173171, 10521434.
- 2 ferricytochrome B5 + NADH => 2 ferrocytochrome B5 + H+ + NAD+ in the cytosol. MAR03992 (EC 1.6.2.2), encoded by CYB5R4 or CYB5R3 or CYB5R1 or CYB5R2 or CYB5R5. PMID 2500149, 6841358, 7294831, 8143727. Closed in the default model.
- 3-hydroxyanthranilate + O2 => 2-amino-3-carboxymuconate semialdehyde + H+ in the cytosol. MAR04228 (EC 1.13.11.6), encoded by HAAO. PMID 12007609.
- H2O + NAD+ => AMP + 2 H+ + nicotinamide D-ribonucleotide in the cytosol. MAR04263 (EC 3.6.1.22), encoded by NUDT12. Closed in the default model.
- H2O + nicotinamide D-ribonucleotide => H+ + NH3 + nicotinate ribonucleotide in the cytosol. MAR04259 (EC 3.5.1.42), no gene assigned. PMID 7021549. Closed in the default model.
- H2O + nicotinate ribonucleotide => nicotinate D-ribonucleoside + Pi in the cytosol. MAR04252 (EC 3.1.3.5), encoded by ACP3 or NT5C2 or NT5C1A or NT5C3A or NT5C or NT5E or NT5C3B or RBAK or NT5C1B or NT5M or NT5C1B-RDH14. PMID 11690631, 17405878, 6284244, 7999131.
- ATP + nicotinate D-ribonucleoside => ADP + H+ + nicotinate ribonucleotide in the cytosol. MAR04253, encoded by NMRK2 or NMRK1. Closed in the default model.
- H+ + nicotinate + PRPP <=> nicotinate ribonucleotide + PPi in the cytosol. MAR04254 (EC 2.4.2.11), encoded by NAPRT. PMID 17604275.
- ATP + H+ + nicotinate ribonucleotide => deamido-NAD + PPi in the cytosol. MAR04257 (EC 2.7.7.1, 2.7.7.18), encoded by NMNAT2 or NMNAT3 or NMNAT1. Closed in the default model.
- deamido-NAD + H2O => AMP + 2 H+ + nicotinate ribonucleotide in the cytosol. MAR04255 (EC 3.6.1.22, 3.6.1.9), encoded by NUDT12 or ENPP3 or ENPP1. PMID 11579996, 11946484. Closed in the default model.
- ATP + deamido-NAD + glutamine + H2O => AMP + glutamate + H+ + NAD+ + PPi in the cytosol. MAR04260 (EC 6.3.5.1), encoded by NADSYN1. PMID 11947665, 12547821, 2107886. Closed in the default model.
- ATP + deamido-NAD + NH3 => AMP + NAD+ + PPi in the cytosol. MAR04261 (EC 6.3.5.1), encoded by NADSYN1.
- nicotinate D-ribonucleoside + Pi => H+ + nicotinate + ribose-1-phosphate in the cytosol. MAR04662 (EC 2.4.2.1), encoded by PNP. PMID 2301, 37803.
- H+ + nicotinamide + ribose-1-phosphate <=> nicotinamide ribonucleoside + Pi in the cytosol. MAR08791 (EC 2.4.2.1), encoded by PNP.
- ATP + nicotinamide ribonucleoside => ADP + H+ + nicotinamide D-ribonucleotide in the cytosol. MAR04265 (EC 2.7.1.22), encoded by NMRK2 or NMRK1.
- nicotinamide D-ribonucleotide + PPi <=> H+ + nicotinamide + PRPP in the cytosol. MAR04262 (EC 2.4.2.12), encoded by NAMPT. PMID 12555668, 1443581, 14612543, 4344987, 6176238.
- nicotinamide + SAM => 1-methylnicotinamide + SAH in the cytosol. MAR07676 (EC 2.1.1.1), encoded by NNMT.
- 2 H+ + PRPP + quinolinate => CO2 + nicotinate ribonucleotide + PPi in the cytosol. MAR04251 (EC 2.4.2.19), encoded by QPRT. PMID 17868694.
- H2O + nicotinamide D-ribonucleotide => nicotinamide ribonucleoside + Pi in the cytosol. MAR04264 (EC 3.1.3.5), encoded by ACP3 or NT5C2 or NT5C1A or NT5C3A or NT5C or NT5E or NT5C3B or NT5C1B or NT5M or NT5C1B-RDH14. Closed in the default model.
- ATP + H+ + nicotinamide D-ribonucleotide => NAD+ + PPi in the cytosol. Nicotinamide-Nucleotide Adenylyltransferase (EC 2.7.4.6), encoded by NMNAT2 or NMNAT3.
- ATP + H+ + nicotinamide D-ribonucleotide => NAD+ + PPi in the mitochondria. MAR04267 (EC 2.7.7.1), encoded by NMNAT2 or NMNAT3 or NMNAT1. Closed in the default model.
- ATP + NAD+ => ADP + H+ + NADP+ in the cytosol. MAR04269 (EC 2.7.1.23), encoded by NADK or NADK2. PMID 11594753.
- H2O + NADP+ => NAD+ + Pi in the cytosol. MAR04270 (EC 3.1.3.2), encoded by ACP3 or ACP5 or ACP4 or ACP1 or PXYLP1 or ACP6 or ACP7. Closed in the default model.
- ATP + H+ + nicotinate ribonucleotide <=> deamido-NAD + PPi in the nucleus. MAR04276 (EC 2.7.7.1), encoded by NMNAT1.
- ATP + deamido-NAD + NH3 => AMP + NAD+ + PPi in the nucleus. MAR04278 (EC 6.3.5.1), encoded by NADSYN1. Closed in the default model.
- H2O + NAD+ => ADP-ribose + H+ + nicotinamide in the extracellular. MAR07142 (EC 3.2.2.5), encoded by CD38 or BST1. Closed in the default model.
- H2O + NAD+ => ADP-ribose + H+ + nicotinamide in the cytosol. MAR07143 (EC 3.2.2.5), encoded by CD38 or BST1. Closed in the default model.
- [protein]-L-arginine + NAD+ => [protein]-omega-N-(ADP-D-ribosyl)-L-arginine + H+ + nicotinamide in the cytosol. MAR07623 (EC 2.4.2.31), encoded by SIRT6 or ART4 or ART1 or ART3 or ART5.
- [protein]-L-arginine + H2O + NAD+ => [protein] + H+ + N(omega)-(ADP-D-ribosyl)-L-arginine + nicotinamide in the cytosol. MAR07625 (EC 2.4.2.31), encoded by SIRT6 or ART4 or ART1 or ART3 or ART5.
- H2O + NADP+ => ADP-ribose-2-phosphate + H+ + nicotinamide in the cytosol. MAR07627 (EC 3.2.2.5), encoded by CD38 or BST1. Closed in the default model.
- H2O + NADP+ => ADP-ribose-2-phosphate + H+ + nicotinamide in the extracellular. MAR08788 (EC 3.2.2.5), encoded by CD38 or BST1.
- ATP + H+ + nicotinamide D-ribonucleotide => NAD+ + PPi in the nucleus. MAR08790 (EC 2.7.7.1), encoded by NMNAT1.

Genes: IDH1, IDH2, CYB5R4, CYB5R3, CYB5R1, CYB5R2, CYB5R5, HAAO, QPRT, ACP3, NT5C2, NT5C1A, NT5C3A, NT5C, NT5E, NT5C3B, RBAK, NT5C1B, NT5M, NT5C1B-RDH14, NMRK2, NMRK1, NAPRT, NUDT12, ENPP3, ENPP1, NMNAT2, NMNAT3, NMNAT1, NADSYN1, NAMPT, NADK, NADK2, ACP5, ACP4, ACP1, PXYLP1, ACP6, ACP7, PNP, CD38, BST1, SIRT6, ART4, ART1, ART3, ART5, NNMT